Nucleotide Metabolism in an organism or community that the file does not name
Subsystem of SRR9220057.asm1 (Gibbons-Lab/2021_microbiome_course_data), a genome-scale metabolic model of an organism or community that the file does not name. It holds 48 reactions and 19 genes.
The model file names no subsystems; reactions are grouped by the subsystem or pathway that their identifiers have in BiGG, VMH, KEGG or MetaCyc, so a group may be only a fragment of its pathway.

reaction | equation | compartment | EC | gene rule | PMID
ADK2: Adenylate kinase (Inorganic triphosphate) | AMP + Inorganic triphosphate ⇌ ADP + Diphosphate | cytosol | 2.7.4.3 | k141_2793_6 | -
ADK2_1: Adenylate kinase (Inorganic triphosphate) | AMP + Inorganic triphosphate ⇌ ADP + Diphosphate | cytosol | - | k141_2793_6 | -
ADPRDP_1: ADPribose diphosphatase | ADPribose + H2O → AMP + Alpha-D-Ribose 5-phosphate + 2 H+ | cytosol | - | k141_1856_54 | -
AIRC4: NCAIR synthetase and NCAIR mutase | 5-amino-1-(5-phospho-D-ribosyl)imidazole + ATP + Bicarbonate → 5-amino-1-(5-phospho-D-ribosyl)imidazole-4-carboxylate + ADP + H+ + Phosphate | cytosol | - | k141_790_10 and k141_790_11 | -
ATPX5P: ATP pyridoxal 5'-phosphotransferase | ATP + Pyridoxamine → ADP + Pyridoxamine 5'-phosphate + H+ | cytosol | - | k141_2677_7 | -
CBMKr2: Carbamate kinase | ATP + CO2 + Ammonium → ADP + Carbamoyl phosphate + 2 H+ | cytosol | - | k141_589_65 | -
ASPCT_2: Aspartate carbamoyltransferase | L-Aspartate + Carbamoyl phosphate → N-Carbamoyl-L-aspartate + H+ + Phosphate | cytosol | - | k141_2631_6 | -
CDDTPP: DTTP cytidine 5'-phosphotransferase | Cytidine + DTTP ⇌ CMP + DTDP + H+ | cytosol | - | k141_2230_25 | -
CTPS1: CTP synthase  NH3 | ATP + Ammonium + UTP → ADP + CTP + 2 H+ + Phosphate | cytosol | 6.3.4.2 | k141_2834_97 | -
CYTDK1_1: Cytidine kinase (ATP) | ATP + Cytidine → ADP + CMP + H+ | cytosol | - | k141_2230_25 | -
CYTDK2_1: Cytidine kinase (GTP) | Cytidine + GTP → CMP + GDP + H+ | cytosol | - | k141_2230_25 | -
CYTK11_1: Cytidylate kinase (dCMP,dGTP) | Cytidine + DGTP ⇌ CMP + DGDP + H+ | cytosol | - | k141_2230_25 | -
DACTPP: DATP cytidine 5'-phosphotransferase | Cytidine + DATP → CMP + DADP + H+ | cytosol | - | k141_2230_25 | -
DAUPP: DATP uridine 5'-phosphotransferase | DATP + Uridine → DADP + UMP + H+ | cytosol | - | k141_2230_25 | -
DCPP: DCTP cytidine 5'-phosphotransferase | Cytidine + DCTP → CMP + DCDP + H+ | cytosol | - | k141_2230_25 | -
DGUPP: DGTP uridine 5'-phosphotransferase | DGTP + Uridine → DGDP + UMP + H+ | cytosol | - | k141_2230_25 | -
DHORD6: Dihydoorotic acid dehydrogenase NAD | (S)-Dihydroorotate + Nicotinamide adenine dinucleotide → H+ + Nicotinamide adenine dinucleotide - reduced + Orotate | cytosol | - | k141_2606_181 | -
DRBK_1: Deoxyribokinase | ATP + Deoxyribose → 2-Deoxy-D-ribose 5-phosphate + ADP + H+ | cytosol | - | k141_469_6 | -
DTUPP: DTTP uridine 5'-phosphotransferase | DTTP + Uridine → DTDP + UMP + H+ | cytosol | - | k141_2230_25 | -
DUCYTP: DUTP cytidine 5'-phosphotransferase | Cytidine + DUTP → CMP + DUDP + H+ | cytosol | - | k141_2230_25 | -
DUTPDP_1: DUTP diphosphatase | DUTP + H2O → DUMP + Diphosphate + H+ | cytosol | - | k141_3189_26 | -
NTD1_1: 5'-nucleotidase (dUMP) | DUMP + H2O → Deoxyuridine + Phosphate | cytosol | - | k141_60_46 | -
DURIPP_1: Deoxyuridine phosphorylase | Deoxyuridine + Phosphate ⇌ 2-Deoxy-D-ribose 1-phosphate + Uracil | cytosol | - | k141_1591_28 or k141_1591_30 | -
PUNP2_1: Purine-nucleoside phosphorylase (Deoxyadenosine) | Deoxyadenosine + Phosphate ⇌ 2-Deoxy-D-ribose 1-phosphate + Adenine | cytosol | - | k141_1591_28 | -
PUNP4_1: Purine-nucleoside phosphorylase (Deoxyguanosine) | Deoxyguanosine + Phosphate ⇌ 2-Deoxy-D-ribose 1-phosphate + Guanine | cytosol | - | k141_1591_28 | -
PUNP6_1: Purine-nucleoside phosphorylase (Deoxyinosine) | Deoxyinosine + Phosphate ⇌ 2-Deoxy-D-ribose 1-phosphate + Hypoxanthine | cytosol | - | k141_1591_28 | -
PUNP5_1: Purine-nucleoside phosphorylase (Inosine) | Inosine + Phosphate ⇌ Hypoxanthine + Alpha-D-Ribose 1-phosphate | cytosol | - | k141_1591_28 | -
PUNP1_1: Purine-nucleoside phosphorylase (Adenosine) | Adenosine + Phosphate ⇌ Adenine + Alpha-D-Ribose 1-phosphate | cytosol | - | k141_1591_28 | -
PUNP7_1: Purine-nucleoside phosphorylase (Xanthosine) | Phosphate + Xanthosine ⇌ Alpha-D-Ribose 1-phosphate + Xanthine | cytosol | - | k141_1591_28 | -
PYNP1_1: Pyrimidine-nucleoside phosphorylase (cytosine) | Cytidine + Phosphate ⇌ Cytosine + Alpha-D-Ribose 1-phosphate | cytosol | - | k141_1591_30 | -
DUUPP: DUTP uridine 5'-phosphotransferase | DUTP + Uridine → DUDP + UMP + H+ | cytosol | - | k141_2230_25 | -
GLUTRS_3: Glutamyl-tRNA synthetase | ATP + L-Glutamate + TRNA (Glu) → AMP + L-Glutamyl-tRNA(Glu) + Diphosphate | cytosol | - | k141_3102_1 | -
MCSNAH: 5-Methylcytosine aminohydrolase | 5-Methylcytosine + H2O + H+ → Ammonium + Thymine | cytosol | 3.5.4.1 | k141_2900_40 | -
NTPP10_1: Nucleoside triphosphate pyrophosphorylase (ditp) | DITP(4-) + H2O → DIMP C10H12N4O7P + Diphosphate + H+ | cytosol | - | k141_175_28 | -
NTPP11_1: Nucleoside triphosphate pyrophosphorylase (xtp) | H2O + XTP → Diphosphate + Xanthosine 5'-phosphate + H+ | cytosol | - | k141_175_28 | -
NTPP1_1: Nucleoside triphosphate pyrophosphorylase (dgtp) | DGTP + H2O → DGMP + Diphosphate + H+ | cytosol | - | k141_175_28 | -
NTPP2_1: Nucleoside triphosphate pyrophosphorylase (gtp) | GTP + H2O → GMP + Diphosphate + H+ | cytosol | - | k141_175_28 | -
NTPP8_1: Nucleoside triphosphate pyrophosphorylase (utp) | H2O + UTP → Diphosphate + UMP + H+ | cytosol | - | k141_175_28 | -
NTPP9_1: Nucleoside triphosphate pyrophosphorylase (itp) | H2O + ITP → IMP + Diphosphate + H+ | cytosol | - | k141_175_28 | -
PUNP3_1: Purine-nucleoside phosphorylase (Guanosine) | Guanosine + Phosphate → Guanine + Alpha-D-Ribose 1-phosphate | cytosol | - | k141_1591_28 | -
PYNP2r_1: Pyrimidine-nucleoside phosphorylase (uracil) | Phosphate + Uridine → Alpha-D-Ribose 1-phosphate + Uracil | cytosol | - | k141_1591_30 | -
UCPP: UTP cytidine 5'-phosphotransferase | Cytidine + UTP → CMP + UDP + H+ | cytosol | - | k141_2230_25 | -
UDCTPP: DCTP uridine 5'-phosphotransferase | DCTP + Uridine → DCDP + UMP + H+ | cytosol | - | k141_2230_25 | -
UDUPP: UTP uridine 5'-phosphotransferase | Uridine + UTP → UDP + UMP + H+ | cytosol | - | k141_2230_25 | -
URIK1_1: Uridine kinase (ATP:Uridine) | ATP + Uridine → ADP + UMP + H+ | cytosol | - | k141_2230_25 | -
URIK2_1: Uridine kinase (GTP:Uridine) | GTP + Uridine → GDP + UMP + H+ | cytosol | - | k141_2230_25 | -
URIK3_1: Uridine kinase (ITP:Uridine) | ITP + Uridine → IDP + UMP + H+ | cytosol | - | k141_2230_25 | -
UUPP: ITP cytidine 5'-phosphotransferase | Cytidine + ITP → CMP + IDP + H+ | cytosol | - | k141_98_2 | -